Path2Models BMID000000140690: Carotenoid biosynthesis
Organism: Planctomyces limnophilus (strain ATCC 43296 / DSM 3776 / IFAM 1008 / 290)
7 reactions and 2 genes.
The model assigns no subsystems; reactions are grouped by the KEGG pathway of their KEGG reaction, so a group may be only a fragment of its pathway. Arrows are two-way because the pipeline did not curate directions.

1. Geranylgeranyl-diphosphate:geranylgeranyl-diphosphate geranylgeranyltransferase (MNXR57020_i), EC 2.5.1.32, 2.5.1.99
   2 Geranylgeranyl diphosphate <=> diphosphate(3-) + (1R,2R,3R)-prephytoene diphosphate  (intracellular)
   Genes: Plim_2244
   KEGG R02065

2. prephytoene diphosphate:geranylgeranyl-diphosphate geranylgeranyltransferase (MNXR15602_i), EC 2.5.1.32
   diphosphate(3-) + 15-cis-phytoene <=> (1R,2R,3R)-prephytoene diphosphate  (intracellular)
   Genes: Plim_2244
   KEGG R04218

3. prephytoene diphosphate:geranylgeranyl-diphosphate geranylgeranyltransferase (MNXR8603_i), EC 2.5.1.32, 2.5.1.99
   diphosphate(3-) + all-trans-phytoene <=> (1R,2R,3R)-prephytoene diphosphate  (intracellular)
   Genes: Plim_2244
   KEGG R07270

4. 15-cis-phytoene:acceptor oxidoreductase (MNXR61213_i), EC 1.3.99.-, 1.3.99.28, 1.3.99.29, 1.3.99.30, 1.3.99.31
   15-cis-phytoene + an oxidized electron acceptor <=> all-trans-phytofluene + AH2  (intracellular)
   Genes: Plim_2742
   KEGG R09692

5. 15-cis-phytoene:acceptor oxidoreductase (MNXR59715_i), EC 1.3.5.5, 1.3.99.-, 1.3.99.28, 1.3.99.29, 1.3.99.30, 1.3.99.31
   all-trans-zeta-carotene + AH2 <=> all-trans-phytofluene + an oxidized electron acceptor  (intracellular)
   Genes: Plim_2742
   KEGG R04787

6. Neurosporene, hydrogen-donor:oxygen oxidoreductase (MNXR59719_i), EC 1.3.5.6, 1.3.99.26, 1.3.99.30, 1.3.99.31
   2 H2O + lycopene + an oxidized electron acceptor <=> AH2 + dioxygen + neurosporene  (intracellular)
   Genes: Plim_2742
   KEGG R04800

7. zeta-Carotene, hydrogen-donor:oxygen oxidoreductase (MNXR59717_i), EC 1.3.5.6, 1.3.99.26, 1.3.99.28, 1.3.99.30, 1.3.99.31
   2 H2O + an oxidized electron acceptor + neurosporene <=> all-trans-zeta-carotene + AH2 + dioxygen  (intracellular)
   Genes: Plim_2742
   KEGG R04798

Genes: Plim_2244, Plim_2742